Path2Models BMID000000142541: Methane metabolism
Organism: Blattabacterium sp. (Blatta orientalis) str. Tarazona
11 reactions and 14 genes.
The model assigns no subsystems; reactions are grouped by the KEGG pathway of their KEGG reaction, so a group may be only a fragment of its pathway. Arrows are two-way because the pipeline did not curate directions.

- D-fructofuranose 1,6-bisphosphate(4-) <-> D-glyceraldehyde 3-phosphate + glycerone phosphate in the intracellular. D-fructose-1,6-bisphosphate D-glyceraldehyde-3-phosphate-lyase (glycerone-phosphate-forming) (EC 4.1.2.13), encoded by BLBBOR_473.
- H2O + D-fructofuranose 1,6-bisphosphate(4-) <-> beta-D-fructofuranose 6-phosphate(2-) + phosphate in the intracellular. D-Fructose-1,6-bisphosphate 1-phosphohydrolase (EC 3.1.3.11), encoded by BLBBOR_506.
- H(+) + D-fructofuranose 1,6-bisphosphate(4-) + ADP <-> ATP + beta-D-fructofuranose 6-phosphate(2-) in the intracellular. ATP:D-fructose-6-phosphate 1-phosphotransferase (EC 2.7.1.11), encoded by BLBBOR_506.
- H(+) + NADH(2-) + oxaloacetate <-> NAD(+) + (S)-malate in the intracellular. (S)-malate:NAD+ oxidoreductase (EC 1.1.1.299, 1.1.1.37, 1.1.1.38), encoded by BLBBOR_613.
- H(+) + NADH(2-) + 3-phospho-hydroxypyruvate <-> 3-phospho-D-glycerate + NAD(+) in the intracellular. 3-Phospho-D-glycerate:NAD+ 2-oxidoreductase (EC 1.1.1.95), encoded by BLBBOR_282.
- 3-phospho-D-glycerate <-> 2-phospho-D-glycerate in the intracellular. 2-Phospho-D-glycerate 2,3-phosphomutase (EC 5.4.2.1, 5.4.2.4), encoded by BLBBOR_235.
- H2O + phosphoenolpyruvate <-> 2-phospho-D-glycerate in the intracellular. 2-phospho-D-glycerate hydro-lyase (phosphoenolpyruvate-forming) (EC 4.2.1.11), encoded by BLBBOR_268.
- 2-oxoglutarate + O-phospho-L-serine <-> 3-phospho-hydroxypyruvate + L-glutamate in the intracellular. 3-Phosphoserine:2-oxoglutarate aminotransferase (EC 2.6.1.52), encoded by BLBBOR_424.
- (6R)-5,10-methylenetetrahydrofolate + H2O + glycine <-> L-serine + (6S)-5,6,7,8-tetrahydrofolate in the intracellular. 5,10-Methylenetetrahydrofolate:glycine hydroxymethyltransferase (EC 2.1.2.1), encoded by BLBBOR_191.
- H(+) + oxaloacetate + phosphate <-> CO(2) + H2O + phosphoenolpyruvate in the intracellular. phosphate:oxaloacetate carboxy-lyase (adding phosphate;phosphoenolpyruvate-forming) (EC 4.1.1.31), encoded by BLBBOR_079.
- H(+) + CO(2) + reduced ferredoxin + acetyl-CoA(4-) <-> CoA + oxidized ferredoxin + pyruvate in the intracellular. pyruvate:ferredoxin 2-oxidoreductase (CoA-acetylating) (EC 1.2.7.-, 1.2.7.1), encoded by BLBBOR_100 or BLBBOR_101 or BLBBOR_151 or BLBBOR_218 or BLBBOR_442.

Genes: BLBBOR_473, BLBBOR_268, BLBBOR_235, BLBBOR_506, BLBBOR_613, BLBBOR_282, BLBBOR_424, BLBBOR_191, BLBBOR_100, BLBBOR_101, BLBBOR_151, BLBBOR_218, BLBBOR_442, BLBBOR_079